Fatty acid synthesis in Bacteroides xylanisolvens CL03T12C04
Subsystem of AGORA2 Bacteroides xylanisolvens CL03T12C04, a genome-scale metabolic model of Bacteroides xylanisolvens CL03T12C04, version 2.01. It holds 108 reactions and 23 genes.

- 2-methylpropionyl-ACP,isobutyryl-ACP + proton + Malonyl-[acyl-carrier protein] -> 4-methyl-3-oxo-pentanoyl-ACP + acyl carrier protein + Carbon dioxide in the cytosol. 2-methylpropionyl-ACPmalonyl-[acyl-carrier-protein] C-acyltransferase (decarboxylating) (EC 2.3.1.41), encoded by (HMPREF1074_RS22345 or HMPREF1074_RS09165 or HMPREF1074_RS22335) and (HMPREF1074_RS16075 or HMPREF1074_RS22925). MetaNetX MNXR47568.
- 4-methyl-3-oxo-pentanoyl-ACP + proton + Nicotinamide adenine dinucleotide phosphate - reduced <-> 4-methyl-3-hydroxy-pentanoyl-ACP + Nicotinamide adenine dinucleotide phosphate in the cytosol. 4-methyl-3-oxo-pentanoyl-ACPNADP+ oxidoreductase (EC 1.1.1.100), encoded by HMPREF1074_RS22350 or HMPREF1074_RS22300 or HMPREF1074_RS07235 or HMPREF1074_RS00400. MetaNetX MNXR27684.
- 3-methylbutanoyl-ACP,isovaleryl-ACP + proton + Malonyl-[acyl-carrier protein] -> 5-methyl-3-oxo-hexanoyl-ACP + acyl carrier protein + Carbon dioxide in the cytosol. 3-methylbutanoyl-ACPmalonyl-[acyl-carrier-protein] C-acyltransferase (decarboxylating) (EC 2.3.1.41), encoded by (HMPREF1074_RS22335 or HMPREF1074_RS09165 or HMPREF1074_RS22345) and (HMPREF1074_RS16075 or HMPREF1074_RS22925). MetaNetX MNXR47561.
- 5-methyl-3-oxo-hexanoyl-ACP + proton + Nicotinamide adenine dinucleotide phosphate - reduced <-> 5-methyl-3-hydroxy-hexanoyl-ACP + Nicotinamide adenine dinucleotide phosphate in the cytosol. 5-methyl-3-oxo-hexanoyl-ACPNADP+ oxidoreductase (EC 1.1.1.100), encoded by HMPREF1074_RS07235 or HMPREF1074_RS22300 or HMPREF1074_RS22350 or HMPREF1074_RS00400. MetaNetX MNXR27659.
- 5-methyl-3-hydroxy-hexanoyl-ACP -> 5-methyl-trans-hex-2-enoyl-ACP + Water in the cytosol. 5-methyl-3-hydroxy-hexanoyl-ACP hydro-lyase (EC 4.2.1.59), no gene assigned. MetaNetX MNXR27660.
- 5-methyl-trans-hex-2-enoyl-ACP + proton + Nicotinamide adenine dinucleotide - reduced -> 5-methyl-hexanoyl-ACP + Nicotinamide adenine dinucleotide in the cytosol. 5-methyl-trans-hex-2-enoyl-ACPNAD+ oxidoreductase (A-specific) (EC 1.3.1.9), encoded by HMPREF1074_RS21450. MetaNetX MNXR27713.
- 5-methyl-hexanoyl-ACP + proton + Malonyl-[acyl-carrier protein] -> 7-methyl-3-oxo-octanoyl-ACP + acyl carrier protein + Carbon dioxide in the cytosol. 5-methyl-hexanoyl-ACPmalonyl-[acyl-carrier-protein] C-acyltransferase (decarboxylating) (EC 2.3.1.41), encoded by (HMPREF1074_RS22925 or HMPREF1074_RS16075) and (HMPREF1074_RS09165 or HMPREF1074_RS22345 or HMPREF1074_RS22335). MetaNetX MNXR47562.
- 7-methyl-3-oxo-octanoyl-ACP + proton + Nicotinamide adenine dinucleotide phosphate - reduced <-> 7-methyl-3-hydroxy-octanoyl-ACP + Nicotinamide adenine dinucleotide phosphate in the cytosol. 7-methyl-3-oxo-octanoyl-ACPNADP+ oxidoreductase (EC 1.1.1.100), encoded by HMPREF1074_RS07235 or HMPREF1074_RS22300 or HMPREF1074_RS22350 or HMPREF1074_RS00400. MetaNetX MNXR27663.
- 7-methyl-3-hydroxy-octanoyl-ACP -> 7-methyl-trans-oct-2-enoyl-ACP + Water in the cytosol. 7-methyl-3-hydroxy-octanoyl-ACP hydro-lyase (EC 4.2.1.59), no gene assigned. MetaNetX MNXR27664.
- 7-methyl-trans-oct-2-enoyl-ACP + proton + Nicotinamide adenine dinucleotide - reduced -> 7-methyl-octanoyl-ACP + Nicotinamide adenine dinucleotide in the cytosol. 7-methyl-trans-oct-2-enoyl-ACPNAD+ oxidoreductase (A-specific) (EC 1.3.1.9), encoded by HMPREF1074_RS21450. MetaNetX MNXR27714.
- 7-methyl-octanoyl-ACP + proton + Malonyl-[acyl-carrier protein] -> 9-methyl-3-oxo-decanoyl-ACP + acyl carrier protein + Carbon dioxide in the cytosol. 7-methyl-octanoyl-ACPmalonyl-[acyl-carrier-protein] C-acyltransferase (decarboxylating) (EC 2.3.1.41), encoded by (HMPREF1074_RS22335 or HMPREF1074_RS09165 or HMPREF1074_RS22345) and (HMPREF1074_RS16075 or HMPREF1074_RS22925). MetaNetX MNXR47563.
- 9-methyl-3-oxo-decanoyl-ACP + proton + Nicotinamide adenine dinucleotide phosphate - reduced <-> 9-methyl-3-hydroxy-decanoyl-ACP + Nicotinamide adenine dinucleotide phosphate in the cytosol. 9-methyl-3-oxo-decanoyl-ACPNADP+ oxidoreductase (EC 1.1.1.100), encoded by HMPREF1074_RS00400 or HMPREF1074_RS22350 or HMPREF1074_RS22300 or HMPREF1074_RS07235. MetaNetX MNXR27667.
- 9-methyl-3-hydroxy-decanoyl-ACP -> 9-methyl-trans-dec-2-enoyl-ACP + Water in the cytosol. 9-methyl-3-hydroxy-decanoyl-ACP hydro-lyase (EC 4.2.1.59), no gene assigned. MetaNetX MNXR27668.
- 9-methyl-trans-dec-2-enoyl-ACP + proton + Nicotinamide adenine dinucleotide - reduced -> 9-methyl-decanoyl-ACP + Nicotinamide adenine dinucleotide in the cytosol. 9-methyl-trans-dec-2-enoyl-ACPNAD+ oxidoreductase (A-specific) (EC 1.3.1.9), encoded by HMPREF1074_RS21450. MetaNetX MNXR27715.
- 9-methyl-decanoyl-ACP + proton + Malonyl-[acyl-carrier protein] -> 11-methyl-3-oxo-dodecanoyl-ACP + acyl carrier protein + Carbon dioxide in the cytosol. 9-methyl-decanoyl-ACPmalonyl-[acyl-carrier-protein] C-acyltransferase (decarboxylating) (EC 2.3.1.41), encoded by (HMPREF1074_RS16075 or HMPREF1074_RS22925) and (HMPREF1074_RS09165 or HMPREF1074_RS22345 or HMPREF1074_RS22335). MetaNetX MNXR47564.
- 11-methyl-3-oxo-dodecanoyl-ACP + proton + Nicotinamide adenine dinucleotide phosphate - reduced <-> 11-methyl-3-hydroxy-dodecanoyl-ACP + Nicotinamide adenine dinucleotide phosphate in the cytosol. 11-methyl-3-oxo-dodecanoyl-ACPNADP+ oxidoreductase (EC 1.1.1.100), encoded by HMPREF1074_RS07235 or HMPREF1074_RS22300 or HMPREF1074_RS22350 or HMPREF1074_RS00400. MetaNetX MNXR27671.
- 11-methyl-3-hydroxy-dodecanoyl-ACP -> 11-methyl-trans-dodec-2-enoyl-ACP + Water in the cytosol. 11-methyl-3-hydroxy-dodecanoyl-ACP hydro-lyase (EC 4.2.1.59), no gene assigned. MetaNetX MNXR27672.
- 11-methyl-trans-dodec-2-enoyl-ACP + proton + Nicotinamide adenine dinucleotide - reduced -> 11-methyl-dodecanoyl-ACP + Nicotinamide adenine dinucleotide in the cytosol. 11-methyl-trans-dodec-2-enoyl-ACPNAD+ oxidoreductase (A-specific) (EC 1.3.1.9), encoded by HMPREF1074_RS21450. MetaNetX MNXR27716.
- 11-methyl-dodecanoyl-ACP + proton + Malonyl-[acyl-carrier protein] -> 13-methyl-3-oxo-tetra-decanoyl-ACP + acyl carrier protein + Carbon dioxide in the cytosol. 11-methyl-dodecanoyl-ACPmalonyl-[acyl-carrier-protein] C-acyltransferase (decarboxylating) (EC 2.3.1.41), encoded by (HMPREF1074_RS16075 or HMPREF1074_RS22925) and (HMPREF1074_RS22335 or HMPREF1074_RS09165 or HMPREF1074_RS22345). MetaNetX MNXR47565.
- 13-methyl-3-oxo-tetra-decanoyl-ACP + proton + Nicotinamide adenine dinucleotide phosphate - reduced <-> 13-methyl-3-hydroxy-tetra-decanoyl-ACP + Nicotinamide adenine dinucleotide phosphate in the cytosol. 13-methyl-3-oxo-tetra-decanoyl-ACPNADP+ oxidoreductase (EC 1.1.1.100), encoded by HMPREF1074_RS22300 or HMPREF1074_RS07235 or HMPREF1074_RS22350 or HMPREF1074_RS00400. MetaNetX MNXR27675.
- 13-methyl-3-hydroxy-tetra-decanoyl-ACP -> 13-methyl-trans-tetra-dec-2-enoyl-ACP + Water in the cytosol. 13-methyl-3-hydroxy-tetra-decanoyl-ACP hydro-lyase (EC 4.2.1.59), no gene assigned. MetaNetX MNXR27676.
- 13-methyl-trans-tetra-dec-2-enoyl-ACP + proton + Nicotinamide adenine dinucleotide - reduced -> 13-methyl-tetra-decanoyl-ACP + Nicotinamide adenine dinucleotide in the cytosol. 13-methyl-trans-tetra-dec-2-enoyl-ACPNAD+ oxidoreductase (A-specific) (EC 1.3.1.9), encoded by HMPREF1074_RS21450. MetaNetX MNXR27717.
- 13-methyl-tetra-decanoyl-ACP + proton + Malonyl-[acyl-carrier protein] -> 15-methyl-3-oxo-hexa-decanoyl-ACP + acyl carrier protein + Carbon dioxide in the cytosol. 13-methyl-tetra-decanoyl-ACPmalonyl-[acyl-carrier-protein] C-acyltransferase (decarboxylating) (EC 2.3.1.41), encoded by (HMPREF1074_RS16075 or HMPREF1074_RS22925) and (HMPREF1074_RS22335 or HMPREF1074_RS22345 or HMPREF1074_RS09165). MetaNetX MNXR47566.
- 15-methyl-3-oxo-hexa-decanoyl-ACP + proton + Nicotinamide adenine dinucleotide phosphate - reduced <-> 15-methyl-3-hydroxy-hexa-decanoyl-ACP + Nicotinamide adenine dinucleotide phosphate in the cytosol. 15-methyl-3-oxo-hexa-decanoyl-ACPNADP+ oxidoreductase (EC 1.1.1.100), encoded by HMPREF1074_RS22300 or HMPREF1074_RS07235 or HMPREF1074_RS22350 or HMPREF1074_RS00400. MetaNetX MNXR27679.
- 15-methyl-3-hydroxy-hexa-decanoyl-ACP -> 15-methyl-trans-hexa-dec-2-enoyl-ACP + Water in the cytosol. 15-methyl-3-hydroxy-hexa-decanoyl-ACP hydro-lyase (EC 4.2.1.59), no gene assigned. MetaNetX MNXR27680.
- 15-methyl-trans-hexa-dec-2-enoyl-ACP + proton + Nicotinamide adenine dinucleotide - reduced -> 15-methyl-hexa-decanoyl-ACP + Nicotinamide adenine dinucleotide in the cytosol. 15-methyl-trans-hexa-dec-2-enoyl-ACPNAD+ oxidoreductase (A-specific) (EC 1.3.1.9), encoded by HMPREF1074_RS21450. MetaNetX MNXR27718.
- 2-methylbutanoyl-ACP,2-methylbutyryl-ACP + proton + Malonyl-[acyl-carrier protein] -> 4-methyl-3-oxo-hexanoyl-ACP + acyl carrier protein + Carbon dioxide in the cytosol. 4-methyl-3-oxo-hexanoyl-ACPmalonyl-[acyl-carrier-protein] C-acyltransferase (decarboxylating) (EC 2.3.1.41), encoded by (HMPREF1074_RS22335 or HMPREF1074_RS09165 or HMPREF1074_RS22345) and (HMPREF1074_RS16075 or HMPREF1074_RS22925). MetaNetX MNXR47554.
- 4-methyl-3-oxo-hexanoyl-ACP + proton + Nicotinamide adenine dinucleotide phosphate - reduced <-> 4-methyl-3-hydroxy-hexanoyl-ACP + Nicotinamide adenine dinucleotide phosphate in the cytosol. 4-methyl-3-oxo-hexanoyl-ACPNADP+ oxidoreductase (EC 1.1.1.100), encoded by HMPREF1074_RS07235 or HMPREF1074_RS22300 or HMPREF1074_RS22350 or HMPREF1074_RS00400. MetaNetX MNXR27634.
- 4-methyl-3-hydroxy-hexanoyl-ACP -> 4-methyl-trans-hex-2-enoyl-ACP + Water in the cytosol. 4-methyl-3-hydroxy-hexanoyl-ACP hydro-lyase (EC 4.2.1.59), no gene assigned. MetaNetX MNXR27635.
- 4-methyl-trans-hex-2-enoyl-ACP + proton + Nicotinamide adenine dinucleotide - reduced -> 4-methyl-hexanoyl-ACP + Nicotinamide adenine dinucleotide in the cytosol. 4-methyl-trans-hex-2-enoyl-ACPNAD+ oxidoreductase (A-specific) (EC 1.3.1.9), encoded by HMPREF1074_RS21450. MetaNetX MNXR27707.
- 4-methyl-hexanoyl-ACP + proton + Malonyl-[acyl-carrier protein] -> 6-methyl-3-oxo-octanoyl-ACP + acyl carrier protein + Carbon dioxide in the cytosol. 4-methyl-hexanoyl-ACPmalonyl-[acyl-carrier-protein] C-acyltransferase (decarboxylating) (EC 2.3.1.41), encoded by (HMPREF1074_RS22925 or HMPREF1074_RS16075) and (HMPREF1074_RS22335 or HMPREF1074_RS22345 or HMPREF1074_RS09165). MetaNetX MNXR47555.
- 6-methyl-3-oxo-octanoyl-ACP + proton + Nicotinamide adenine dinucleotide phosphate - reduced <-> 6-methyl-3-hydroxy-octanoyl-ACP + Nicotinamide adenine dinucleotide phosphate in the cytosol. 6-methyl-3-oxo-octanoyl-ACPNADP+ oxidoreductase (EC 1.1.1.100), encoded by HMPREF1074_RS22350 or HMPREF1074_RS22300 or HMPREF1074_RS07235 or HMPREF1074_RS00400. MetaNetX MNXR27638.
- 6-methyl-3-hydroxy-octanoyl-ACP -> 6-methyl-trans-oct-2-enoyl-ACP + Water in the cytosol. 6-methyl-3-hydroxy-octanoyl-ACP hydro-lyase (EC 4.2.1.59), no gene assigned. MetaNetX MNXR27639.
- 6-methyl-trans-oct-2-enoyl-ACP + proton + Nicotinamide adenine dinucleotide - reduced -> 6-methyl-octanoyl-ACP + Nicotinamide adenine dinucleotide in the cytosol. 6-methyl-trans-oct-2-enoyl-ACPNAD+ oxidoreductase (A-specific) (EC 1.3.1.9), encoded by HMPREF1074_RS21450. MetaNetX MNXR27708.
- 6-methyl-octanoyl-ACP + proton + Malonyl-[acyl-carrier protein] -> 8-methyl-3-oxo-decanoyl-ACP + acyl carrier protein + Carbon dioxide in the cytosol. 6-methyl-octanoyl-ACPmalonyl-[acyl-carrier-protein] C-acyltransferase (decarboxylating) (EC 2.3.1.41), encoded by (HMPREF1074_RS16075 or HMPREF1074_RS22925) and (HMPREF1074_RS22335 or HMPREF1074_RS22345 or HMPREF1074_RS09165). MetaNetX MNXR47556.
- 8-methyl-3-oxo-decanoyl-ACP + proton + Nicotinamide adenine dinucleotide phosphate - reduced <-> 8-methyl-3-hydroxy-decanoyl-ACP + Nicotinamide adenine dinucleotide phosphate in the cytosol. 8-methyl-3-oxo-decanoyl-ACPNADP+ oxidoreductase (EC 1.1.1.100), encoded by HMPREF1074_RS00400 or HMPREF1074_RS07235 or HMPREF1074_RS22300 or HMPREF1074_RS22350. MetaNetX MNXR27642.
- 8-methyl-3-hydroxy-decanoyl-ACP -> 8-methyl-trans-dec-2-enoyl-ACP + Water in the cytosol. 8-methyl-3-hydroxy-decanoyl-ACP hydro-lyase (EC 4.2.1.59), no gene assigned. MetaNetX MNXR27643.
- 8-methyl-trans-dec-2-enoyl-ACP + proton + Nicotinamide adenine dinucleotide - reduced -> 8-methyl-decanoyl-ACP + Nicotinamide adenine dinucleotide in the cytosol. 8-methyl-trans-dec-2-enoyl-ACPNAD+ oxidoreductase (A-specific) (EC 1.3.1.9), encoded by HMPREF1074_RS21450. MetaNetX MNXR27709.
- 8-methyl-decanoyl-ACP + proton + Malonyl-[acyl-carrier protein] -> 10-methyl-3-oxo-dodecanoyl-ACP + acyl carrier protein + Carbon dioxide in the cytosol. 8-methyl-decanoyl-ACPmalonyl-[acyl-carrier-protein] C-acyltransferase (decarboxylating) (EC 2.3.1.41), encoded by (HMPREF1074_RS09165 or HMPREF1074_RS22345 or HMPREF1074_RS22335) and (HMPREF1074_RS22925 or HMPREF1074_RS16075). MetaNetX MNXR47557.
- 10-methyl-3-oxo-dodecanoyl-ACP + proton + Nicotinamide adenine dinucleotide phosphate - reduced <-> 10-methyl-3-hydroxy-dodecanoyl-ACP + Nicotinamide adenine dinucleotide phosphate in the cytosol. 10-methyl-3-oxo-dodecanoyl-ACPNADP+ oxidoreductase (EC 1.1.1.100), encoded by HMPREF1074_RS00400 or HMPREF1074_RS22350 or HMPREF1074_RS07235 or HMPREF1074_RS22300. MetaNetX MNXR27646.
- 10-methyl-3-hydroxy-dodecanoyl-ACP -> 10-methyl-trans-dodec-2-enoyl-ACP + Water in the cytosol. 10-methyl-3-hydroxy-dodecanoyl-ACP hydro-lyase (EC 4.2.1.59), no gene assigned. MetaNetX MNXR27647.
- 10-methyl-trans-dodec-2-enoyl-ACP + proton + Nicotinamide adenine dinucleotide - reduced -> 10-methyl-dodecanoyl-ACP + Nicotinamide adenine dinucleotide in the cytosol. 10-methyl-trans-dodec-2-enoyl-ACPNAD+ oxidoreductase (A-specific) (EC 1.3.1.9), encoded by HMPREF1074_RS21450. MetaNetX MNXR27710.
- 10-methyl-dodecanoyl-ACP + proton + Malonyl-[acyl-carrier protein] -> 12-methyl-3-oxo-tetra-decanoyl-ACP + acyl carrier protein + Carbon dioxide in the cytosol. 10-methyl-dodecanoyl-ACPmalonyl-[acyl-carrier-protein] C-acyltransferase (decarboxylating) (EC 2.3.1.41), encoded by (HMPREF1074_RS22335 or HMPREF1074_RS22345 or HMPREF1074_RS09165) and (HMPREF1074_RS22925 or HMPREF1074_RS16075). MetaNetX MNXR47558.
- 12-methyl-3-oxo-tetra-decanoyl-ACP + proton + Nicotinamide adenine dinucleotide phosphate - reduced <-> 12-methyl-3-hydroxy-tetra-decanoyl-ACP + Nicotinamide adenine dinucleotide phosphate in the cytosol. 12-methyl-3-oxo-tetra-decanoyl-ACPNADP+ oxidoreductase (EC 1.1.1.100), encoded by HMPREF1074_RS00400 or HMPREF1074_RS07235 or HMPREF1074_RS22300 or HMPREF1074_RS22350. MetaNetX MNXR27650.
- 12-methyl-3-hydroxy-tetra-decanoyl-ACP -> 12-methyl-trans-tetra-dec-2-enoyl-ACP + Water in the cytosol. 12-methyl-3-hydroxy-tetra-decanoyl-ACP hydro-lyase (EC 4.2.1.59), no gene assigned. MetaNetX MNXR27651.
- 12-methyl-trans-tetra-dec-2-enoyl-ACP + proton + Nicotinamide adenine dinucleotide - reduced -> 12-methyl-tetra-decanoyl-ACP + Nicotinamide adenine dinucleotide in the cytosol. 12-methyl-trans-tetra-dec-2-enoyl-ACPNAD+ oxidoreductase (A-specific) (EC 1.3.1.9), encoded by HMPREF1074_RS21450. MetaNetX MNXR27711.
- 12-methyl-tetra-decanoyl-ACP + proton + Malonyl-[acyl-carrier protein] -> 14-methyl-3-oxo-hexa-decanoyl-ACP + acyl carrier protein + Carbon dioxide in the cytosol. 12-methyl-tetra-decanoyl-ACPmalonyl-[acyl-carrier-protein] C-acyltransferase (decarboxylating) (EC 2.3.1.41), encoded by (HMPREF1074_RS22345 or HMPREF1074_RS09165 or HMPREF1074_RS22335) and (HMPREF1074_RS22925 or HMPREF1074_RS16075). MetaNetX MNXR47559.
- 14-methyl-3-oxo-hexa-decanoyl-ACP + proton + Nicotinamide adenine dinucleotide phosphate - reduced <-> 14-methyl-3-hydroxy-hexa-decanoyl-ACP + Nicotinamide adenine dinucleotide phosphate in the cytosol. 14-methyl-3-oxo-hexa-decanoyl-ACPNADP+ oxidoreductase (EC 1.1.1.100), encoded by HMPREF1074_RS00400 or HMPREF1074_RS22300 or HMPREF1074_RS07235 or HMPREF1074_RS22350. MetaNetX MNXR27654.
- 14-methyl-3-hydroxy-hexa-decanoyl-ACP -> 14-methyl-trans-hexa-dec-2-enoyl-ACP + Water in the cytosol. 14-methyl-3-hydroxy-hexa-decanoyl-ACP hydro-lyase (EC 4.2.1.59), no gene assigned. MetaNetX MNXR27655.
- 14-methyl-trans-hexa-dec-2-enoyl-ACP + proton + Nicotinamide adenine dinucleotide - reduced -> 14-methyl-hexa-decanoyl-ACP + Nicotinamide adenine dinucleotide in the cytosol. 14-methyl-trans-hexa-dec-2-enoyl-ACPNAD+ oxidoreductase (A-specific) (EC 1.3.1.9), encoded by HMPREF1074_RS21450. MetaNetX MNXR27712.
- 10-methyl-trans-undec-2-enoyl-ACP + proton + Nicotinamide adenine dinucleotide - reduced -> 10-methyl-undecanoyl-ACP + Nicotinamide adenine dinucleotide in the cytosol. 10-methyl-trans-undec-2-enoyl-ACPNAD+ oxidoreductase (A-specific) (EC 1.3.1.9), encoded by HMPREF1074_RS21450. MetaNetX MNXR27722.
- 10-methyl-undecanoyl-ACP + proton + Malonyl-[acyl-carrier protein] -> 12-methyl-3-oxo-tridecanoyl-ACP + acyl carrier protein + Carbon dioxide in the cytosol. 10-methyl-undecanoyl-ACPmalonyl-[acyl-carrier-protein] C-acyltransferase (decarboxylating) (EC 2.3.1.41), encoded by (HMPREF1074_RS16075 or HMPREF1074_RS22925) and (HMPREF1074_RS22335 or HMPREF1074_RS09165 or HMPREF1074_RS22345). MetaNetX MNXR47572.
- 12-methyl-3-oxo-tridecanoyl-ACP + proton + Nicotinamide adenine dinucleotide phosphate - reduced <-> 12-methyl-3-hydroxy-tridecanoyl-ACP + Nicotinamide adenine dinucleotide phosphate in the cytosol. 12-methyl-3-oxo-tridecanoyl-ACPNADP+ oxidoreductase (EC 1.1.1.100), encoded by HMPREF1074_RS22350 or HMPREF1074_RS22300 or HMPREF1074_RS07235 or HMPREF1074_RS00400. MetaNetX MNXR27700.
- 12-methyl-trans-tridec-2-enoyl-ACP + proton + Nicotinamide adenine dinucleotide - reduced -> 12-methyl-tridecanoyl-ACP + Nicotinamide adenine dinucleotide in the cytosol. 12-methyl-trans-tridec-2-enoyl-ACPNAD+ oxidoreductase (A-specific) (EC 1.3.1.9), encoded by HMPREF1074_RS21450. MetaNetX MNXR27723.
- 12-methyl-tridecanoyl-ACP + proton + Malonyl-[acyl-carrier protein] -> 14-methyl-3-oxo-pentadecanoyl-ACP + acyl carrier protein + Carbon dioxide in the cytosol. 12-methyl-tridecanoyl-ACPmalonyl-[acyl-carrier-protein] C-acyltransferase (decarboxylating) (EC 2.3.1.41), encoded by (HMPREF1074_RS16075 or HMPREF1074_RS22925) and (HMPREF1074_RS09165 or HMPREF1074_RS22345 or HMPREF1074_RS22335). MetaNetX MNXR47573.
- 14-methyl-3-oxo-pentadecanoyl-ACP + proton + Nicotinamide adenine dinucleotide phosphate - reduced <-> 14-methyl-3-hydroxy-pentadecanoyl-ACP + Nicotinamide adenine dinucleotide phosphate in the cytosol. 14-methyl-3-oxo-pentadecanoyl-ACPNADP+ oxidoreductase (EC 1.1.1.100), encoded by HMPREF1074_RS00400 or HMPREF1074_RS07235 or HMPREF1074_RS22300 or HMPREF1074_RS22350. MetaNetX MNXR27704.
- 14-methyl-trans-pentadec-2-enoyl-ACP + proton + Nicotinamide adenine dinucleotide - reduced -> 14-methyl-pentadecanoyl-ACP + Nicotinamide adenine dinucleotide in the cytosol. 14-methyl-trans-pentadec-2-enoyl-ACPNAD+ oxidoreductase (A-specific) (EC 1.3.1.9), encoded by HMPREF1074_RS21450. MetaNetX MNXR27724.
- proton + Nicotinamide adenine dinucleotide - reduced + trans-Hexadec-2-enoyl-[acyl-carrier protein] -> Nicotinamide adenine dinucleotide + Palmitoyl-ACP (n-C16:0ACP) in the cytosol. enoyl-[acyl-carrier-protein] reductase (NADH) (n-C16:0) (EC 1.3.1.9), encoded by HMPREF1074_RS21450. MetaNetX MNXR74372.
- proton + Malonyl-[acyl-carrier protein] + Palmitoyl-ACP (n-C16:0ACP) -> 3-Oxooctadecanoyl-[acyl-carrier protein] + acyl carrier protein + Carbon dioxide in the cytosol. 3-oxoacyl-[acyl-carrier-protein] synthase (n-C18:0) (EC 2.3.1.41), encoded by (HMPREF1074_RS22335 or HMPREF1074_RS09165 or HMPREF1074_RS22345) and (HMPREF1074_RS22925 or HMPREF1074_RS16075). MetaNetX MNXR79893.
- 3-Oxooctadecanoyl-[acyl-carrier protein] + proton + Nicotinamide adenine dinucleotide phosphate - reduced <-> (R)-3-Hydroxyoctadecanoyl-[acyl-carrier protein] + Nicotinamide adenine dinucleotide phosphate in the cytosol. 3-oxoacyl-[acyl-carrier-protein] reductase (n-C18:0) (EC 1.1.1.100), encoded by HMPREF1074_RS22350 or HMPREF1074_RS07235 or HMPREF1074_RS22300 or HMPREF1074_RS00400. MetaNetX MNXR27735.
- proton + Nicotinamide adenine dinucleotide - reduced + trans-octadec-2-enoyl-[acyl-carrier protein] -> Nicotinamide adenine dinucleotide + Octadecanoyl-ACP (n-C18:0ACP) in the cytosol. enoyl-[acyl-carrier-protein] reductase (NADH) (n-C18:0) (EC 1.3.1.9), encoded by HMPREF1074_RS21450. MetaNetX MNXR27738.
- 4-methyl-trans-pent-2-enoyl-ACP + proton + Nicotinamide adenine dinucleotide - reduced -> 4-methyl-pentanoyl-ACP + Nicotinamide adenine dinucleotide in the cytosol. 4-methyl-trans-pent-2-enoyl-ACPNAD+ oxidoreductase (A-specific) (EC 1.3.1.9), encoded by HMPREF1074_RS21450. MetaNetX MNXR27719.
- 4-methyl-pentanoyl-ACP + proton + Malonyl-[acyl-carrier protein] -> 6-methyl-3-oxo-heptanoyl-ACP + acyl carrier protein + Carbon dioxide in the cytosol. 4-methyl-pentanoyl-ACPmalonyl-[acyl-carrier-protein] C-acyltransferase (decarboxylating) (EC 2.3.1.41), encoded by (HMPREF1074_RS22335 or HMPREF1074_RS22345 or HMPREF1074_RS09165) and (HMPREF1074_RS22925 or HMPREF1074_RS16075). MetaNetX MNXR47569.
- 6-methyl-3-oxo-heptanoyl-ACP + proton + Nicotinamide adenine dinucleotide phosphate - reduced <-> 6-methyl-3-hydroxy-heptanoyl-ACP + Nicotinamide adenine dinucleotide phosphate in the cytosol. 6-methyl-3-oxo-heptanoyl-ACPNADP+ oxidoreductase (EC 1.1.1.100), encoded by HMPREF1074_RS22350 or HMPREF1074_RS22300 or HMPREF1074_RS07235 or HMPREF1074_RS00400. MetaNetX MNXR27688.
- 6-methyl-trans-hept-2-enoyl-ACP + proton + Nicotinamide adenine dinucleotide - reduced -> 6-methyl-heptanoyl-ACP + Nicotinamide adenine dinucleotide in the cytosol. 6-methyl-trans-hept-2-enoyl-ACPNAD+ oxidoreductase (A-specific) (EC 1.3.1.9), encoded by HMPREF1074_RS21450. MetaNetX MNXR27720.
- 6-methyl-heptanoyl-ACP + proton + Malonyl-[acyl-carrier protein] -> 8-methyl-3-oxo-nonanoyl-ACP + acyl carrier protein + Carbon dioxide in the cytosol. 6-methyl-heptanoyl-ACPmalonyl-[acyl-carrier-protein] C-acyltransferase (decarboxylating) (EC 2.3.1.41), encoded by (HMPREF1074_RS22925 or HMPREF1074_RS16075) and (HMPREF1074_RS22335 or HMPREF1074_RS09165 or HMPREF1074_RS22345). MetaNetX MNXR47570.
- 8-methyl-3-oxo-nonanoyl-ACP + proton + Nicotinamide adenine dinucleotide phosphate - reduced <-> 8-methyl-3-hydroxy-nonanoyl-ACP + Nicotinamide adenine dinucleotide phosphate in the cytosol. 8-methyl-3-oxo-nonanoyl-ACPNADP+ oxidoreductase (EC 1.1.1.100), encoded by HMPREF1074_RS07235 or HMPREF1074_RS22300 or HMPREF1074_RS22350 or HMPREF1074_RS00400. MetaNetX MNXR27692.
- 8-methyl-trans-non-2-enoyl-ACP + proton + Nicotinamide adenine dinucleotide - reduced -> 8-methyl-nonanoyl-ACP + Nicotinamide adenine dinucleotide in the cytosol. 8-methyl-trans-non-2-enoyl-ACPNAD+ oxidoreductase (A-specific) (EC 1.3.1.9), encoded by HMPREF1074_RS21450. MetaNetX MNXR27721.
- 8-methyl-nonanoyl-ACP + proton + Malonyl-[acyl-carrier protein] -> 10-methyl-3-oxo-undecanoyl-ACP + acyl carrier protein + Carbon dioxide in the cytosol. 8-methyl-nonanoyl-ACPmalonyl-[acyl-carrier-protein] C-acyltransferase (decarboxylating) (EC 2.3.1.41), encoded by (HMPREF1074_RS22925 or HMPREF1074_RS16075) and (HMPREF1074_RS22335 or HMPREF1074_RS09165 or HMPREF1074_RS22345). MetaNetX MNXR47571.
- 10-methyl-3-oxo-undecanoyl-ACP + proton + Nicotinamide adenine dinucleotide phosphate - reduced <-> 10-methyl-3-hydroxy-undecanoyl-ACP + Nicotinamide adenine dinucleotide phosphate in the cytosol. 10-methyl-3-oxo-undecanoyl-ACPNADP+ oxidoreductase (EC 1.1.1.100), encoded by HMPREF1074_RS00400 or HMPREF1074_RS22300 or HMPREF1074_RS07235 or HMPREF1074_RS22350. MetaNetX MNXR27696.
- ATP + Coenzyme A + tetradecanoate (n-C14:0) -> AMP + Diphosphate + Tetradecanoyl-CoA (n-C14:0CoA) in the cytosol. Fatty-Acid- Coenzyme A Ligase (Tetradecanoate) (EC 6.2.1.3), encoded by HMPREF1074_RS05810 or HMPREF1074_RS16580 or INE92_RS04575 [WP_008022073.1] or INE92_RS14405 [WP_004299337.1] or HMPREF1074_RS12155 or WP_008022637.1 or HMPREF1074_RS08275 or HMPREF1074_RS13955 or WP_008024263.1.
- ATP + Coenzyme A + Hexadecanoate (n-C16:0) -> AMP + Palmitoyl-CoA (n-C16:0CoA) + Diphosphate in the cytosol. C160 Fatty Acid Activation (EC 6.2.1.3), encoded by HMPREF1074_RS05810 or HMPREF1074_RS16580 or INE92_RS04575 [WP_008022073.1] or HMPREF1074_RS12155 or INE92_RS14405 [WP_004299337.1] or WP_008022637.1 or HMPREF1074_RS08275 or HMPREF1074_RS13955 or WP_008024263.1.
- ATP + Coenzyme A + Hexadecenoate (n-C16:1) <-> AMP + Hexadecenoyl-CoA (n-C16:1CoA) + Diphosphate in the cytosol. Fatty-Acid- Coenzyme A Ligase (Hexadecenoate), encoded by HMPREF1074_RS05810 or HMPREF1074_RS16580 or INE92_RS04575 [WP_008022073.1] or HMPREF1074_RS13955 or WP_008024263.1 or INE92_RS14405 [WP_004299337.1] or HMPREF1074_RS12155 or WP_008022637.1 or HMPREF1074_RS08275. MetaNetX MNXR99156.
- ATP + Coenzyme A + octadecanoate (n-C18:0) -> AMP + Diphosphate + Stearoyl-CoA (n-C18:0CoA) in the cytosol. C180 Fatty Acid Activation (EC 6.2.1.3), encoded by INE92_RS04575 [WP_008022073.1] or HMPREF1074_RS05810 or HMPREF1074_RS16580 or WP_008024263.1 or HMPREF1074_RS13955 or HMPREF1074_RS08275 or INE92_RS14405 [WP_004299337.1] or HMPREF1074_RS12155 or WP_008022637.1.
- ATP + Coenzyme A + octadecenoate (n-C18:1) -> AMP + Octadecenoyl-CoA (n-C18:1CoA) + Diphosphate in the cytosol. C181 Fatty Acid Activation (EC 6.2.1.3), encoded by HMPREF1074_RS08275 or INE92_RS14405 [WP_004299337.1] or HMPREF1074_RS12155 or WP_008022637.1 or WP_008024263.1 or HMPREF1074_RS13955 or INE92_RS04575 [WP_008022073.1] or HMPREF1074_RS16580 or HMPREF1074_RS05810.
- ATP + Coenzyme A + Fatty acid (Anteiso-C15:0) <-> fa4coa,Anteiso-C15:0 CoA Anteisopentadecanoyl-CoA + AMP + Diphosphate in the cytosol. fatty-acid--CoA ligase (ANTEISO15) (EC 6.2.1.3), encoded by HMPREF1074_RS05810 or HMPREF1074_RS16580 or INE92_RS04575 [WP_008022073.1] or INE92_RS14405 [WP_004299337.1] or HMPREF1074_RS12155 or WP_008022637.1 or HMPREF1074_RS08275 or HMPREF1074_RS13955 or WP_008024263.1. MetaNetX MNXR27602.
- ATP + Coenzyme A + Fatty acid (Anteiso-C17:0) <-> fa12coa,Anteiso-C17:0 CoA Anteisoheptadecanoyl-CoA + AMP + Diphosphate in the cytosol. fatty-acid--CoA ligase (ANTEISO17) (EC 6.2.1.3), encoded by WP_008024263.1 or HMPREF1074_RS13955 or HMPREF1074_RS08275 or HMPREF1074_RS12155 or INE92_RS14405 [WP_004299337.1] or WP_008022637.1 or INE92_RS04575 [WP_008022073.1] or HMPREF1074_RS05810 or HMPREF1074_RS16580. MetaNetX MNXR27605.
- ATP + Coenzyme A + Fatty acid (Iso-C14:0) <-> AMP + fa1coa,Iso-C14:0 CoA Isotetradecanoyl-CoA + Diphosphate in the cytosol. fatty-acid--CoA ligase (ISO14) (EC 6.2.1.3), encoded by INE92_RS04575 [WP_008022073.1] or HMPREF1074_RS05810 or HMPREF1074_RS16580 or WP_008024263.1 or HMPREF1074_RS13955 or HMPREF1074_RS08275 or INE92_RS14405 [WP_004299337.1] or HMPREF1074_RS12155 or WP_008022637.1. MetaNetX MNXR27601.
- ATP + Coenzyme A + Fatty acid (Iso-C15:0) <-> AMP + fa3coa,Iso-C15:0 CoA Isopentadecanoyl-CoA + Diphosphate in the cytosol. fatty-acid--CoA ligase (ISO15) (EC 6.2.1.3), encoded by HMPREF1074_RS05810 or HMPREF1074_RS16580 or INE92_RS04575 [WP_008022073.1] or HMPREF1074_RS13955 or WP_008024263.1 or INE92_RS14405 [WP_004299337.1] or HMPREF1074_RS12155 or WP_008022637.1 or HMPREF1074_RS08275. MetaNetX MNXR27603.
- ATP + Coenzyme A + Fatty acid (iso-C16:0) <-> AMP + fa6coa,Iso-C16:0 CoA Isohexadecanoyl-CoA + Diphosphate in the cytosol. fatty-acid--CoA ligase (ISO16) (EC 6.2.1.3), encoded by HMPREF1074_RS05810 or HMPREF1074_RS16580 or INE92_RS04575 [WP_008022073.1] or INE92_RS14405 [WP_004299337.1] or WP_008022637.1 or HMPREF1074_RS12155 or HMPREF1074_RS08275 or HMPREF1074_RS13955 or WP_008024263.1. MetaNetX MNXR27604.
- ATP + Coenzyme A + Fatty acid (Iso-C17:0) <-> AMP + fa11coa, Iso-C17:0 CoA Isoheptadecanoyl-CoA + Diphosphate in the cytosol. fatty-acid--CoA ligase (ISO17) (EC 6.2.1.3), encoded by HMPREF1074_RS08275 or WP_008022637.1 or INE92_RS14405 [WP_004299337.1] or HMPREF1074_RS12155 or WP_008024263.1 or HMPREF1074_RS13955 or INE92_RS04575 [WP_008022073.1] or HMPREF1074_RS05810 or HMPREF1074_RS16580. MetaNetX MNXR27606.
- Acetyl-ACP + proton + Malonyl-[acyl-carrier protein] -> acyl carrier protein + Acetoacetyl-ACP + Carbon dioxide in the cytosol. beta-ketoacyl-ACP synthase (EC 2.3.1.41), encoded by ((HMPREF1074_RS16075 or HMPREF1074_RS22925) and (HMPREF1074_RS22335 or HMPREF1074_RS09165 or HMPREF1074_RS22345)) or HMPREF1074_RS22305 or HMPREF1074_RS02800. MetaNetX MNXR83172.
- Acetoacetyl-ACP + proton + Nicotinamide adenine dinucleotide phosphate - reduced <-> (3R)-3-Hydroxyacyl-[acyl-carrier protein] + Nicotinamide adenine dinucleotide phosphate in the cytosol. 3-oxoacyl-[acyl-carrier-protein] reductase (n-C4:0) (EC 1.1.1.100), encoded by HMPREF1074_RS00400 or HMPREF1074_RS22350 or HMPREF1074_RS22300 or HMPREF1074_RS07235. MetaNetX MNXR74285.
- (3R)-3-Hydroxyacyl-[acyl-carrier protein] -> But-2-enoyl-[acyl-carrier protein] + Water in the cytosol. 3-hydroxyacyl-[acyl-carrier-protein] dehydratase (n-C4:0) (EC 4.2.1.59), no gene assigned. MetaNetX MNXR71008.
- But-2-enoyl-[acyl-carrier protein] + proton + Nicotinamide adenine dinucleotide - reduced -> Butyryl-ACP (n-C4:0ACP) + Nicotinamide adenine dinucleotide in the cytosol. enoyl-[acyl-carrier-protein] reductase (NADH) (n-C4:0) (EC 1.3.1.9), encoded by HMPREF1074_RS21450.
- Butyryl-ACP (n-C4:0ACP) + proton + Malonyl-[acyl-carrier protein] -> 3-Oxohexanoyl-[acyl-carrier protein] + acyl carrier protein + Carbon dioxide in the cytosol. 3-oxoacyl-[acyl-carrier-protein] synthase (n-C6:0) (EC 2.3.1.41), encoded by ((HMPREF1074_RS09165 or HMPREF1074_RS22345 or HMPREF1074_RS22335) and (HMPREF1074_RS16075 or HMPREF1074_RS22925)) or HMPREF1074_RS22305 or HMPREF1074_RS02800. MetaNetX MNXR81385.
- 3-Oxohexanoyl-[acyl-carrier protein] + proton + Nicotinamide adenine dinucleotide phosphate - reduced <-> (R)-3-Hydroxyhexanoyl-[acyl-carrier protein] + Nicotinamide adenine dinucleotide phosphate in the cytosol. 3-oxoacyl-[acyl-carrier-protein] reductase (n-C6:0) (EC 1.1.1.100), encoded by HMPREF1074_RS22350 or HMPREF1074_RS07235 or HMPREF1074_RS22300 or HMPREF1074_RS00400. MetaNetX MNXR68190.
- (R)-3-Hydroxyhexanoyl-[acyl-carrier protein] -> Water + trans-Hex-2-enoyl-[acyl-carrier protein] in the cytosol. 3-hydroxyacyl-[acyl-carrier-protein] dehydratase (n-C6:0) (EC 4.2.1.59), no gene assigned. MetaNetX MNXR68177.
- proton + Nicotinamide adenine dinucleotide - reduced + trans-Hex-2-enoyl-[acyl-carrier protein] -> Hexanoyl-ACP (n-C6:0ACP) + Nicotinamide adenine dinucleotide in the cytosol. enoyl-[acyl-carrier-protein] reductase (NADH) (n-C6:0) (EC 1.3.1.9), encoded by HMPREF1074_RS21450. MetaNetX MNXR68780.
- proton + Hexanoyl-ACP (n-C6:0ACP) + Malonyl-[acyl-carrier protein] -> 3-Oxooctanoyl-[acyl-carrier protein] + acyl carrier protein + Carbon dioxide in the cytosol. 3-oxoacyl-[acyl-carrier-protein] synthase (n-C8:0) (EC 2.3.1.41), encoded by ((HMPREF1074_RS22335 or HMPREF1074_RS09165 or HMPREF1074_RS22345) and (HMPREF1074_RS22925 or HMPREF1074_RS16075)) or HMPREF1074_RS22305 or HMPREF1074_RS02800. MetaNetX MNXR81386.
- 3-Oxooctanoyl-[acyl-carrier protein] + proton + Nicotinamide adenine dinucleotide phosphate - reduced <-> (R)-3-Hydroxyoctanoyl-[acyl-carrier protein] + Nicotinamide adenine dinucleotide phosphate in the cytosol. 3-oxoacyl-[acyl-carrier-protein] reductase (n-C8:0) (EC 1.1.1.100), encoded by HMPREF1074_RS00400 or HMPREF1074_RS22350 or HMPREF1074_RS22300 or HMPREF1074_RS07235. MetaNetX MNXR68191.
- (R)-3-Hydroxyoctanoyl-[acyl-carrier protein] -> Water + trans-Oct-2-enoyl-[acyl-carrier protein] in the cytosol. 3-hydroxyacyl-[acyl-carrier-protein] dehydratase (n-C8:0) (EC 4.2.1.59), no gene assigned. MetaNetX MNXR68178.
- proton + Nicotinamide adenine dinucleotide - reduced + trans-Oct-2-enoyl-[acyl-carrier protein] -> Nicotinamide adenine dinucleotide + Octanoyl-ACP (n-C8:0ACP) in the cytosol. enoyl-[acyl-carrier-protein] reductase (NADH) (n-C8:0) (EC 1.3.1.9), encoded by HMPREF1074_RS21450. MetaNetX MNXR68782.
- proton + Malonyl-[acyl-carrier protein] + Octanoyl-ACP (n-C8:0ACP) -> 3-Oxodecanoyl-[acyl-carrier protein] + acyl carrier protein + Carbon dioxide in the cytosol. 3-oxoacyl-[acyl-carrier-protein] synthase (n-C10:0) (EC 2.3.1.41), encoded by ((HMPREF1074_RS22335 or HMPREF1074_RS09165 or HMPREF1074_RS22345) and (HMPREF1074_RS22925 or HMPREF1074_RS16075)) or HMPREF1074_RS22305 or HMPREF1074_RS02800. MetaNetX MNXR81380.
- 3-Oxodecanoyl-[acyl-carrier protein] + proton + Nicotinamide adenine dinucleotide phosphate - reduced <-> (R)-3-Hydroxydecanoyl-[acyl-carrier protein] + Nicotinamide adenine dinucleotide phosphate in the cytosol. 3-oxoacyl-[acyl-carrier-protein] reductase (n-C10:0) (EC 1.1.1.100), encoded by HMPREF1074_RS00400 or HMPREF1074_RS22350 or HMPREF1074_RS07235 or HMPREF1074_RS22300. MetaNetX MNXR68183.
- (R)-3-Hydroxydecanoyl-[acyl-carrier protein] -> Water + trans-Dec-2-enoyl-[acyl-carrier protein] in the cytosol. 3-hydroxyacyl-[acyl-carrier-protein] dehydratase (n-C10:0) (EC 4.2.1.59), no gene assigned. MetaNetX MNXR68167.
- proton + Nicotinamide adenine dinucleotide - reduced + trans-Dec-2-enoyl-[acyl-carrier protein] -> Decanoyl-ACP (n-C10:0ACP) + Nicotinamide adenine dinucleotide in the cytosol. enoyl-[acyl-carrier-protein] reductase (NADH) (n-C10:0) (EC 1.3.1.9), encoded by HMPREF1074_RS21450. MetaNetX MNXR68768.
- Decanoyl-ACP (n-C10:0ACP) + proton + Malonyl-[acyl-carrier protein] -> 3-Oxododecanoyl-[acyl-carrier protein] + acyl carrier protein + Carbon dioxide in the cytosol. 3-oxoacyl-[acyl-carrier-protein] synthase (n-C12:0) (EC 2.3.1.41), encoded by ((HMPREF1074_RS22345 or HMPREF1074_RS09165 or HMPREF1074_RS22335) and (HMPREF1074_RS16075 or HMPREF1074_RS22925)) or HMPREF1074_RS22305 or HMPREF1074_RS02800. MetaNetX MNXR81381.
- 3-Oxododecanoyl-[acyl-carrier protein] + proton + Nicotinamide adenine dinucleotide phosphate - reduced <-> (R)-3-Hydroxydodecanoyl-[acyl-carrier protein] + Nicotinamide adenine dinucleotide phosphate in the cytosol. 3-oxoacyl-[acyl-carrier-protein] reductase (n-C12:0) (EC 1.1.1.100), encoded by HMPREF1074_RS22300 or HMPREF1074_RS07235 or HMPREF1074_RS22350 or HMPREF1074_RS00400. MetaNetX MNXR68184.
- (R)-3-Hydroxydodecanoyl-[acyl-carrier protein] -> Water + trans-Dodec-2-enoyl-[acyl-carrier protein] in the cytosol. 3-hydroxyacyl-[acyl-carrier-protein] dehydratase (n-C12:0) (EC 4.2.1.59), no gene assigned. MetaNetX MNXR68168.
- proton + Nicotinamide adenine dinucleotide - reduced + trans-Dodec-2-enoyl-[acyl-carrier protein] -> Dodecanoyl-ACP (n-C12:0ACP) + Nicotinamide adenine dinucleotide in the cytosol. enoyl-[acyl-carrier-protein] reductase (NADH) (n-C12:0) (EC 1.3.1.9), encoded by HMPREF1074_RS21450. MetaNetX MNXR68770.
- Dodecanoyl-ACP (n-C12:0ACP) + proton + Malonyl-[acyl-carrier protein] -> 3-Oxotetradecanoyl-[acyl-carrier protein] + acyl carrier protein + Carbon dioxide in the cytosol. 3-oxoacyl-[acyl-carrier-protein] synthase (n-C14:0) (EC 2.3.1.41), encoded by ((HMPREF1074_RS22345 or HMPREF1074_RS09165 or HMPREF1074_RS22335) and (HMPREF1074_RS22925 or HMPREF1074_RS16075)) or HMPREF1074_RS22305 or HMPREF1074_RS02800. MetaNetX MNXR81382.
- 3-Oxotetradecanoyl-[acyl-carrier protein] + proton + Nicotinamide adenine dinucleotide phosphate - reduced <-> (R)-3-Hydroxytetradecanoyl-[acyl-carrier protein] + Nicotinamide adenine dinucleotide phosphate in the cytosol. 3-oxoacyl-[acyl-carrier-protein] reductase (n-C14:0) (EC 1.1.1.100), encoded by HMPREF1074_RS00400 or HMPREF1074_RS07235 or HMPREF1074_RS22300 or HMPREF1074_RS22350. MetaNetX MNXR68185.
- (R)-3-Hydroxytetradecanoyl-[acyl-carrier protein] -> Water + trans-Tetradec-2-enoyl-[acyl-carrier protein] in the cytosol. 3-hydroxyacyl-[acyl-carrier-protein] dehydratase (n-C14:0) (EC 4.2.1.59), no gene assigned. MetaNetX MNXR68170.
- proton + Nicotinamide adenine dinucleotide - reduced + trans-Tetradec-2-enoyl-[acyl-carrier protein] -> Myristoyl-ACP (n-C14:0ACP) + Nicotinamide adenine dinucleotide in the cytosol. enoyl-[acyl-carrier-protein] reductase (NADH) (n-C14:0) (EC 1.3.1.9), encoded by HMPREF1074_RS21450. MetaNetX MNXR68773.
- proton + Malonyl-[acyl-carrier protein] + Myristoyl-ACP (n-C14:0ACP) -> 3-Oxohexadecanoyl-[acyl-carrier protein] + acyl carrier protein + Carbon dioxide in the cytosol. 3-oxoacyl-[acyl-carrier-protein] synthase (n-C16:0) (EC 2.3.1.41), encoded by ((HMPREF1074_RS22335 or HMPREF1074_RS22345 or HMPREF1074_RS09165) and (HMPREF1074_RS16075 or HMPREF1074_RS22925)) or HMPREF1074_RS22305 or HMPREF1074_RS02800. MetaNetX MNXR81383.
- 3-Oxohexadecanoyl-[acyl-carrier protein] + proton + Nicotinamide adenine dinucleotide phosphate - reduced <-> R-3-hydroxypalmitoyl-[acyl-carrier protein] + Nicotinamide adenine dinucleotide phosphate in the cytosol. 3-oxoacyl-[acyl-carrier-protein] reductase (n-C16:0) (EC 1.1.1.100), encoded by HMPREF1074_RS22350 or HMPREF1074_RS07235 or HMPREF1074_RS22300 or HMPREF1074_RS00400. MetaNetX MNXR68186.
- arachidyl coenzyme A + Water <-> arachidate + Coenzyme A + proton in the cytosol. Palmitoyl Coenzyme A Hydrolase, encoded by HMPREF1074_RS22290 or WP_008020530.1. MetaNetX MNXR103462.

Genes: HMPREF1074_RS00400, HMPREF1074_RS22350, HMPREF1074_RS07235, HMPREF1074_RS22300, HMPREF1074_RS22335, HMPREF1074_RS09165, HMPREF1074_RS22345, HMPREF1074_RS22925, HMPREF1074_RS16075, HMPREF1074_RS22305, HMPREF1074_RS02800, HMPREF1074_RS21450, HMPREF1074_RS05810, HMPREF1074_RS16580, INE92_RS04575, INE92_RS14405, HMPREF1074_RS12155, WP_008022637.1, HMPREF1074_RS08275, HMPREF1074_RS13955, WP_008024263.1, HMPREF1074_RS22290, WP_008020530.1